universal_model_io (krotlkpt/D_glgC_FBA): Triacylglycerol biosynthesis (part 10 of 10)
Organism: an organism or community that the file does not name
1121 reactions.
The model file names no subsystems; reactions are grouped by the subsystem or pathway that their identifiers have in BiGG, VMH, KEGG or MetaCyc, so a group may be only a fragment of its pathway.

1017. Phospholipid: diacylglycerol acyltransferase (18:1(9Z)/20:5(5Z,8Z,11Z,14Z,17Z)/20:5(5Z,8Z,11Z,14Z,17Z))
   1,2-Diacyl-sn-glycerol(18:1(9Z)/20:5(5Z,8Z,11Z,14Z,17Z)) + Phosphatidylcholine(14:0/20:5(5Z,8Z,11Z,14Z,17Z)) → 1-14:0-2-lysophosphatidylcholine + Triacylglycerol (18:1(9Z)/20:5(5Z,8Z,11Z,14Z,17Z)/20:5(5Z,8Z,11Z,14Z,17Z))  (cytosol)

1018. Phospholipid: diacylglycerol acyltransferase (18:1(9Z)/20:5(5Z,8Z,11Z,14Z,17Z)/20:5(5Z,8Z,11Z,14Z,17Z))
   1,2-Diacyl-sn-glycerol(18:1(9Z)/20:5(5Z,8Z,11Z,14Z,17Z)) + Phosphatidylcholine(16:0/20:5(5Z,8Z,11Z,14Z,17Z)) → 1-16:0-2-lysophosphatidylcholine + Triacylglycerol (18:1(9Z)/20:5(5Z,8Z,11Z,14Z,17Z)/20:5(5Z,8Z,11Z,14Z,17Z))  (cytosol)

1019. Phospholipid: diacylglycerol acyltransferase (18:1(9Z)/20:5(5Z,8Z,11Z,14Z,17Z)/20:5(5Z,8Z,11Z,14Z,17Z))
   1,2-Diacyl-sn-glycerol(18:1(9Z)/20:5(5Z,8Z,11Z,14Z,17Z)) + Phosphatidylcholine(16:1(9Z)/20:5(5Z,8Z,11Z,14Z,17Z)) → 1-16:1(9Z)-2-lysophosphatidylcholine + Triacylglycerol (18:1(9Z)/20:5(5Z,8Z,11Z,14Z,17Z)/20:5(5Z,8Z,11Z,14Z,17Z))  (cytosol)

1020. Phospholipid: diacylglycerol acyltransferase (18:1(9Z)/20:5(5Z,8Z,11Z,14Z,17Z)/20:5(5Z,8Z,11Z,14Z,17Z))
   1,2-Diacyl-sn-glycerol(18:1(9Z)/20:5(5Z,8Z,11Z,14Z,17Z)) + Phosphatidylcholine(22:6(4Z,7Z,10Z,13Z,16Z,19Z)/20:5(5Z,8Z,11Z,14Z,17Z)) → 1-22:6(4Z,7Z,10Z,13Z,16Z,19Z)-2-lysophosphatidylcholine + Triacylglycerol (18:1(9Z)/20:5(5Z,8Z,11Z,14Z,17Z)/20:5(5Z,8Z,11Z,14Z,17Z))  (cytosol)

1021. Phospholipid: diacylglycerol acyltransferase (18:1(9Z)/20:5(5Z,8Z,11Z,14Z,17Z)/20:5(5Z,8Z,11Z,14Z,17Z))
   1,2-Diacyl-sn-glycerol(18:1(9Z)/20:5(5Z,8Z,11Z,14Z,17Z)) + Phosphatidylethanolamine(16:0/20:5(5Z,8Z,11Z,14Z,17Z)) → 1-Acyl-sn-glycero-3-phosphoethanolamine (n-C16:0) + Triacylglycerol (18:1(9Z)/20:5(5Z,8Z,11Z,14Z,17Z)/20:5(5Z,8Z,11Z,14Z,17Z))  (cytosol)

1022. Phospholipid: diacylglycerol acyltransferase (18:1(9Z)/20:5(5Z,8Z,11Z,14Z,17Z)/20:5(5Z,8Z,11Z,14Z,17Z))
   1,2-Diacyl-sn-glycerol(18:1(9Z)/20:5(5Z,8Z,11Z,14Z,17Z)) + Phosphatidylethanolamine(18:0/20:5(5Z,8Z,11Z,14Z,17Z)) → 1-Acyl-sn-glycero-3-phosphoethanolamine (n-C18:0) + Triacylglycerol (18:1(9Z)/20:5(5Z,8Z,11Z,14Z,17Z)/20:5(5Z,8Z,11Z,14Z,17Z))  (cytosol)

1023. Phospholipid: diacylglycerol acyltransferase (18:1(9Z)/20:5(5Z,8Z,11Z,14Z,17Z)/20:5(5Z,8Z,11Z,14Z,17Z))
   1,2-Diacyl-sn-glycerol(18:1(9Z)/20:5(5Z,8Z,11Z,14Z,17Z)) + Phosphatidylethanolamine(22:6(4Z,7Z,10Z,13Z,16Z,19Z)/20:5(5Z,8Z,11Z,14Z,17Z)) → 1-22:6(4Z,7Z,10Z,13Z,16Z,19Z)-2-lysophosphatidylethanolamine + Triacylglycerol (18:1(9Z)/20:5(5Z,8Z,11Z,14Z,17Z)/20:5(5Z,8Z,11Z,14Z,17Z))  (cytosol)

1024. Phospholipid: diacylglycerol acyltransferase (18:1(9Z)/20:5(5Z,8Z,11Z,14Z,17Z)/20:5(5Z,8Z,11Z,14Z,17Z))
   1,2-Diacyl-sn-glycerol(18:1(9Z)/20:5(5Z,8Z,11Z,14Z,17Z)) + Phosphatidylethanolamine(18:2(9Z,12Z)/20:5(5Z,8Z,11Z,14Z,17Z)) → 1-18:2(9Z,12Z)-2-lysophosphatidylethanolamine + Triacylglycerol (18:1(9Z)/20:5(5Z,8Z,11Z,14Z,17Z)/20:5(5Z,8Z,11Z,14Z,17Z))  (cytosol)

1025. Phospholipid: diacylglycerol acyltransferase (16:1(9Z)/20:5(5Z,8Z,11Z,14Z,17Z)/16:0)
   1,2-Diacyl-sn-glycerol(16:1(9Z)/20:5(5Z,8Z,11Z,14Z,17Z)) + Phosphatidylcholine(14:0/16:0) → 1-14:0-2-lysophosphatidylcholine + Triacylglycerol (16:1(9Z)/20:5(5Z,8Z,11Z,14Z,17Z)/16:0)  (cytosol)

1026. Phospholipid: diacylglycerol acyltransferase (16:1(9Z)/20:5(5Z,8Z,11Z,14Z,17Z)/16:0)
   1,2-Diacyl-sn-glycerol(16:1(9Z)/20:5(5Z,8Z,11Z,14Z,17Z)) + Phosphatidylcholine(16:0/16:0) → 1-16:0-2-lysophosphatidylcholine + Triacylglycerol (16:1(9Z)/20:5(5Z,8Z,11Z,14Z,17Z)/16:0)  (cytosol)

1027. Phospholipid: diacylglycerol acyltransferase (16:1(9Z)/20:5(5Z,8Z,11Z,14Z,17Z)/16:0)
   1,2-Diacyl-sn-glycerol(16:1(9Z)/20:5(5Z,8Z,11Z,14Z,17Z)) + Phosphatidylcholine(16:1(9Z)/16:0) → 1-16:1(9Z)-2-lysophosphatidylcholine + Triacylglycerol (16:1(9Z)/20:5(5Z,8Z,11Z,14Z,17Z)/16:0)  (cytosol)

1028. Phospholipid: diacylglycerol acyltransferase (16:1(9Z)/20:5(5Z,8Z,11Z,14Z,17Z)/16:0)
   1,2-Diacyl-sn-glycerol(16:1(9Z)/20:5(5Z,8Z,11Z,14Z,17Z)) + Phosphatidylcholine(18:1(9Z)/16:0) → 1-18:1(9Z)-2-lysophosphatidylcholine + Triacylglycerol (16:1(9Z)/20:5(5Z,8Z,11Z,14Z,17Z)/16:0)  (cytosol)

1029. Phospholipid: diacylglycerol acyltransferase (16:1(9Z)/20:5(5Z,8Z,11Z,14Z,17Z)/16:0)
   1,2-Diacyl-sn-glycerol(16:1(9Z)/20:5(5Z,8Z,11Z,14Z,17Z)) + Phosphatidylcholine(20:5(5Z,8Z,11Z,14Z,17Z)/16:0) → 1-20:5(5Z,8Z,11Z,14Z,17Z)-2-lysophosphatidylcholine + Triacylglycerol (16:1(9Z)/20:5(5Z,8Z,11Z,14Z,17Z)/16:0)  (cytosol)

1030. Phospholipid: diacylglycerol acyltransferase (16:1(9Z)/20:5(5Z,8Z,11Z,14Z,17Z)/16:0)
   1,2-Diacyl-sn-glycerol(16:1(9Z)/20:5(5Z,8Z,11Z,14Z,17Z)) + Phosphatidylcholine(22:6(4Z,7Z,10Z,13Z,16Z,19Z)/16:0) → 1-22:6(4Z,7Z,10Z,13Z,16Z,19Z)-2-lysophosphatidylcholine + Triacylglycerol (16:1(9Z)/20:5(5Z,8Z,11Z,14Z,17Z)/16:0)  (cytosol)

1031. Phospholipid: diacylglycerol acyltransferase (16:1(9Z)/20:5(5Z,8Z,11Z,14Z,17Z)/16:0)
   1,2-Diacyl-sn-glycerol(16:1(9Z)/20:5(5Z,8Z,11Z,14Z,17Z)) + Phosphatidylethanolamine (dihexadecanoyl, n-C16:0) → 1-Acyl-sn-glycero-3-phosphoethanolamine (n-C16:0) + Triacylglycerol (16:1(9Z)/20:5(5Z,8Z,11Z,14Z,17Z)/16:0)  (cytosol)

1032. Phospholipid: diacylglycerol acyltransferase (16:1(9Z)/20:5(5Z,8Z,11Z,14Z,17Z)/16:0)
   1,2-Diacyl-sn-glycerol(16:1(9Z)/20:5(5Z,8Z,11Z,14Z,17Z)) + Phosphatidylethanolamine(16:1(9Z)/16:0) → 1-Acyl-sn-glycero-3-phosphoethanolamine (n-C16:1) + Triacylglycerol (16:1(9Z)/20:5(5Z,8Z,11Z,14Z,17Z)/16:0)  (cytosol)

1033. Phospholipid: diacylglycerol acyltransferase (20:5(5Z,8Z,11Z,14Z,17Z)/20:5(5Z,8Z,11Z,14Z,17Z)/16:0)
   1,2-Diacyl-sn-glycerol(20:5(5Z,8Z,11Z,14Z,17Z)/20:5(5Z,8Z,11Z,14Z,17Z)) + Phosphatidylcholine(14:0/16:0) → 1-14:0-2-lysophosphatidylcholine + Triacylglycerol (20:5(5Z,8Z,11Z,14Z,17Z)/20:5(5Z,8Z,11Z,14Z,17Z)/16:0)  (cytosol)

1034. Phospholipid: diacylglycerol acyltransferase (20:5(5Z,8Z,11Z,14Z,17Z)/20:5(5Z,8Z,11Z,14Z,17Z)/16:0)
   1,2-Diacyl-sn-glycerol(20:5(5Z,8Z,11Z,14Z,17Z)/20:5(5Z,8Z,11Z,14Z,17Z)) + Phosphatidylcholine(16:0/16:0) → 1-16:0-2-lysophosphatidylcholine + Triacylglycerol (20:5(5Z,8Z,11Z,14Z,17Z)/20:5(5Z,8Z,11Z,14Z,17Z)/16:0)  (cytosol)

1035. Phospholipid: diacylglycerol acyltransferase (20:5(5Z,8Z,11Z,14Z,17Z)/20:5(5Z,8Z,11Z,14Z,17Z)/16:0)
   1,2-Diacyl-sn-glycerol(20:5(5Z,8Z,11Z,14Z,17Z)/20:5(5Z,8Z,11Z,14Z,17Z)) + Phosphatidylcholine(16:1(9Z)/16:0) → 1-16:1(9Z)-2-lysophosphatidylcholine + Triacylglycerol (20:5(5Z,8Z,11Z,14Z,17Z)/20:5(5Z,8Z,11Z,14Z,17Z)/16:0)  (cytosol)

1036. Phospholipid: diacylglycerol acyltransferase (20:5(5Z,8Z,11Z,14Z,17Z)/20:5(5Z,8Z,11Z,14Z,17Z)/16:0)
   1,2-Diacyl-sn-glycerol(20:5(5Z,8Z,11Z,14Z,17Z)/20:5(5Z,8Z,11Z,14Z,17Z)) + Phosphatidylcholine(20:5(5Z,8Z,11Z,14Z,17Z)/16:0) → 1-20:5(5Z,8Z,11Z,14Z,17Z)-2-lysophosphatidylcholine + Triacylglycerol (20:5(5Z,8Z,11Z,14Z,17Z)/20:5(5Z,8Z,11Z,14Z,17Z)/16:0)  (cytosol)

1037. Phospholipid: diacylglycerol acyltransferase (20:5(5Z,8Z,11Z,14Z,17Z)/20:5(5Z,8Z,11Z,14Z,17Z)/16:0)
   1,2-Diacyl-sn-glycerol(20:5(5Z,8Z,11Z,14Z,17Z)/20:5(5Z,8Z,11Z,14Z,17Z)) + Phosphatidylcholine(22:6(4Z,7Z,10Z,13Z,16Z,19Z)/16:0) → 1-22:6(4Z,7Z,10Z,13Z,16Z,19Z)-2-lysophosphatidylcholine + Triacylglycerol (20:5(5Z,8Z,11Z,14Z,17Z)/20:5(5Z,8Z,11Z,14Z,17Z)/16:0)  (cytosol)

1038. Phospholipid: diacylglycerol acyltransferase (20:5(5Z,8Z,11Z,14Z,17Z)/20:5(5Z,8Z,11Z,14Z,17Z)/16:0)
   1,2-Diacyl-sn-glycerol(20:5(5Z,8Z,11Z,14Z,17Z)/20:5(5Z,8Z,11Z,14Z,17Z)) + Phosphatidylethanolamine(14:0/16:0) → 1-Acyl-sn-glycero-3-phosphoethanolamine (n-C14:0) + Triacylglycerol (20:5(5Z,8Z,11Z,14Z,17Z)/20:5(5Z,8Z,11Z,14Z,17Z)/16:0)  (cytosol)

1039. Phospholipid: diacylglycerol acyltransferase (20:5(5Z,8Z,11Z,14Z,17Z)/20:5(5Z,8Z,11Z,14Z,17Z)/16:0)
   1,2-Diacyl-sn-glycerol(20:5(5Z,8Z,11Z,14Z,17Z)/20:5(5Z,8Z,11Z,14Z,17Z)) + Phosphatidylethanolamine(16:1(9Z)/16:0) → 1-Acyl-sn-glycero-3-phosphoethanolamine (n-C16:1) + Triacylglycerol (20:5(5Z,8Z,11Z,14Z,17Z)/20:5(5Z,8Z,11Z,14Z,17Z)/16:0)  (cytosol)

1040. Phospholipid: diacylglycerol acyltransferase (20:5(5Z,8Z,11Z,14Z,17Z)/20:5(5Z,8Z,11Z,14Z,17Z)/16:0)
   1,2-Diacyl-sn-glycerol(20:5(5Z,8Z,11Z,14Z,17Z)/20:5(5Z,8Z,11Z,14Z,17Z)) + Phosphatidylethanolamine(18:0/16:0) → 1-Acyl-sn-glycero-3-phosphoethanolamine (n-C18:0) + Triacylglycerol (20:5(5Z,8Z,11Z,14Z,17Z)/20:5(5Z,8Z,11Z,14Z,17Z)/16:0)  (cytosol)

1041. Phospholipid: diacylglycerol acyltransferase (20:5(5Z,8Z,11Z,14Z,17Z)/20:5(5Z,8Z,11Z,14Z,17Z)/16:0)
   1,2-Diacyl-sn-glycerol(20:5(5Z,8Z,11Z,14Z,17Z)/20:5(5Z,8Z,11Z,14Z,17Z)) + Phosphatidylethanolamine(18:1(9Z)/16:0) → 1-Acyl-sn-glycero-3-phosphoethanolamine (n-C18:1) + Triacylglycerol (20:5(5Z,8Z,11Z,14Z,17Z)/20:5(5Z,8Z,11Z,14Z,17Z)/16:0)  (cytosol)

1042. Phospholipid: diacylglycerol acyltransferase (20:5(5Z,8Z,11Z,14Z,17Z)/20:5(5Z,8Z,11Z,14Z,17Z)/16:0)
   1,2-Diacyl-sn-glycerol(20:5(5Z,8Z,11Z,14Z,17Z)/20:5(5Z,8Z,11Z,14Z,17Z)) + Phosphatidylethanolamine(20:5(5Z,8Z,11Z,14Z,17Z)/16:0) → 1-20:5(5Z,8Z,11Z,14Z,17Z)-2-lysophosphatidylethanolamine + Triacylglycerol (20:5(5Z,8Z,11Z,14Z,17Z)/20:5(5Z,8Z,11Z,14Z,17Z)/16:0)  (cytosol)

1043. Phospholipid: diacylglycerol acyltransferase (16:0/20:5(5Z,8Z,11Z,14Z,17Z)/20:5(5Z,8Z,11Z,14Z,17Z))
   1,2-Diacyl-sn-glycerol(16:0/20:5(5Z,8Z,11Z,14Z,17Z)) + Phosphatidylcholine(16:0/20:5(5Z,8Z,11Z,14Z,17Z)) → 1-16:0-2-lysophosphatidylcholine + Triacylglycerol (16:0/20:5(5Z,8Z,11Z,14Z,17Z)/20:5(5Z,8Z,11Z,14Z,17Z))  (cytosol)

1044. Phospholipid: diacylglycerol acyltransferase (16:0/20:5(5Z,8Z,11Z,14Z,17Z)/20:5(5Z,8Z,11Z,14Z,17Z))
   1,2-Diacyl-sn-glycerol(16:0/20:5(5Z,8Z,11Z,14Z,17Z)) + Phosphatidylcholine(16:1(9Z)/20:5(5Z,8Z,11Z,14Z,17Z)) → 1-16:1(9Z)-2-lysophosphatidylcholine + Triacylglycerol (16:0/20:5(5Z,8Z,11Z,14Z,17Z)/20:5(5Z,8Z,11Z,14Z,17Z))  (cytosol)

1045. Phospholipid: diacylglycerol acyltransferase (16:0/20:5(5Z,8Z,11Z,14Z,17Z)/20:5(5Z,8Z,11Z,14Z,17Z))
   1,2-Diacyl-sn-glycerol(16:0/20:5(5Z,8Z,11Z,14Z,17Z)) + Phosphatidylcholine(18:0/20:5(5Z,8Z,11Z,14Z,17Z)) → 1-18:0-2-lysophosphatidylcholine + Triacylglycerol (16:0/20:5(5Z,8Z,11Z,14Z,17Z)/20:5(5Z,8Z,11Z,14Z,17Z))  (cytosol)

1046. Phospholipid: diacylglycerol acyltransferase (16:0/20:5(5Z,8Z,11Z,14Z,17Z)/20:5(5Z,8Z,11Z,14Z,17Z))
   1,2-Diacyl-sn-glycerol(16:0/20:5(5Z,8Z,11Z,14Z,17Z)) + Phosphatidylethanolamine(16:1(9Z)/20:5(5Z,8Z,11Z,14Z,17Z)) → 1-Acyl-sn-glycero-3-phosphoethanolamine (n-C16:1) + Triacylglycerol (16:0/20:5(5Z,8Z,11Z,14Z,17Z)/20:5(5Z,8Z,11Z,14Z,17Z))  (cytosol)

1047. Phospholipid: diacylglycerol acyltransferase (16:0/20:5(5Z,8Z,11Z,14Z,17Z)/20:5(5Z,8Z,11Z,14Z,17Z))
   1,2-Diacyl-sn-glycerol(16:0/20:5(5Z,8Z,11Z,14Z,17Z)) + Phosphatidylethanolamine(18:2(9Z,12Z)/20:5(5Z,8Z,11Z,14Z,17Z)) → 1-18:2(9Z,12Z)-2-lysophosphatidylethanolamine + Triacylglycerol (16:0/20:5(5Z,8Z,11Z,14Z,17Z)/20:5(5Z,8Z,11Z,14Z,17Z))  (cytosol)

1048. Phospholipid: diacylglycerol acyltransferase (16:1(9Z)/20:5(5Z,8Z,11Z,14Z,17Z)/16:1(9Z))
   1,2-Diacyl-sn-glycerol(16:1(9Z)/20:5(5Z,8Z,11Z,14Z,17Z)) + Phosphatidylcholine(14:0/16:1(9Z)) → 1-14:0-2-lysophosphatidylcholine + Triacylglycerol (16:1(9Z)/20:5(5Z,8Z,11Z,14Z,17Z)/16:1(9Z))  (cytosol)

1049. Phospholipid: diacylglycerol acyltransferase (16:1(9Z)/20:5(5Z,8Z,11Z,14Z,17Z)/16:1(9Z))
   1,2-Diacyl-sn-glycerol(16:1(9Z)/20:5(5Z,8Z,11Z,14Z,17Z)) + Phosphatidylcholine(16:0/16:1(9Z)) → 1-16:0-2-lysophosphatidylcholine + Triacylglycerol (16:1(9Z)/20:5(5Z,8Z,11Z,14Z,17Z)/16:1(9Z))  (cytosol)

1050. Phospholipid: diacylglycerol acyltransferase (16:1(9Z)/20:5(5Z,8Z,11Z,14Z,17Z)/16:1(9Z))
   1,2-Diacyl-sn-glycerol(16:1(9Z)/20:5(5Z,8Z,11Z,14Z,17Z)) + Phosphatidylcholine(18:0/16:1(9Z)) → 1-18:0-2-lysophosphatidylcholine + Triacylglycerol (16:1(9Z)/20:5(5Z,8Z,11Z,14Z,17Z)/16:1(9Z))  (cytosol)

1051. Phospholipid: diacylglycerol acyltransferase (16:1(9Z)/20:5(5Z,8Z,11Z,14Z,17Z)/16:1(9Z))
   1,2-Diacyl-sn-glycerol(16:1(9Z)/20:5(5Z,8Z,11Z,14Z,17Z)) + Phosphatidylcholine(20:5(5Z,8Z,11Z,14Z,17Z)/16:1(9Z)) → 1-20:5(5Z,8Z,11Z,14Z,17Z)-2-lysophosphatidylcholine + Triacylglycerol (16:1(9Z)/20:5(5Z,8Z,11Z,14Z,17Z)/16:1(9Z))  (cytosol)

1052. Phospholipid: diacylglycerol acyltransferase (16:1(9Z)/20:5(5Z,8Z,11Z,14Z,17Z)/16:1(9Z))
   1,2-Diacyl-sn-glycerol(16:1(9Z)/20:5(5Z,8Z,11Z,14Z,17Z)) + Phosphatidylcholine(22:6(4Z,7Z,10Z,13Z,16Z,19Z)/16:1(9Z)) → 1-22:6(4Z,7Z,10Z,13Z,16Z,19Z)-2-lysophosphatidylcholine + Triacylglycerol (16:1(9Z)/20:5(5Z,8Z,11Z,14Z,17Z)/16:1(9Z))  (cytosol)

1053. Phospholipid: diacylglycerol acyltransferase (16:1(9Z)/20:5(5Z,8Z,11Z,14Z,17Z)/16:1(9Z))
   1,2-Diacyl-sn-glycerol(16:1(9Z)/20:5(5Z,8Z,11Z,14Z,17Z)) + Phosphatidylethanolamine(14:0/16:1(9Z)) → 1-Acyl-sn-glycero-3-phosphoethanolamine (n-C14:0) + Triacylglycerol (16:1(9Z)/20:5(5Z,8Z,11Z,14Z,17Z)/16:1(9Z))  (cytosol)

1054. Phospholipid: diacylglycerol acyltransferase (16:1(9Z)/20:5(5Z,8Z,11Z,14Z,17Z)/16:1(9Z))
   1,2-Diacyl-sn-glycerol(16:1(9Z)/20:5(5Z,8Z,11Z,14Z,17Z)) + Phosphatidylethanolamine(18:1(9Z)/16:1(9Z)) → 1-Acyl-sn-glycero-3-phosphoethanolamine (n-C18:1) + Triacylglycerol (16:1(9Z)/20:5(5Z,8Z,11Z,14Z,17Z)/16:1(9Z))  (cytosol)

1055. Phospholipid: diacylglycerol acyltransferase (16:1(9Z)/20:5(5Z,8Z,11Z,14Z,17Z)/16:1(9Z))
   1,2-Diacyl-sn-glycerol(16:1(9Z)/20:5(5Z,8Z,11Z,14Z,17Z)) + Phosphatidylethanolamine(20:5(5Z,8Z,11Z,14Z,17Z)/16:1(9Z)) → 1-20:5(5Z,8Z,11Z,14Z,17Z)-2-lysophosphatidylethanolamine + Triacylglycerol (16:1(9Z)/20:5(5Z,8Z,11Z,14Z,17Z)/16:1(9Z))  (cytosol)

1056. Phospholipid: diacylglycerol acyltransferase (16:1(9Z)/20:5(5Z,8Z,11Z,14Z,17Z)/16:1(9Z))
   1,2-Diacyl-sn-glycerol(16:1(9Z)/20:5(5Z,8Z,11Z,14Z,17Z)) + Phosphatidylethanolamine(22:6(4Z,7Z,10Z,13Z,16Z,19Z)/16:1(9Z)) → 1-22:6(4Z,7Z,10Z,13Z,16Z,19Z)-2-lysophosphatidylethanolamine + Triacylglycerol (16:1(9Z)/20:5(5Z,8Z,11Z,14Z,17Z)/16:1(9Z))  (cytosol)

1057. Phospholipid: diacylglycerol acyltransferase (16:1(9Z)/16:1(9Z)/16:1(9Z))
   1,2-Diacyl-sn-glycerol (dihexadec-9-enoyl, n-C16:1) + Phosphatidylcholine(14:0/16:1(9Z)) → 1-14:0-2-lysophosphatidylcholine + Triacylglycerol (16:1(9Z)/16:1(9Z)/16:1(9Z))  (cytosol)

1058. Phospholipid: diacylglycerol acyltransferase (16:1(9Z)/16:1(9Z)/16:1(9Z))
   1,2-Diacyl-sn-glycerol (dihexadec-9-enoyl, n-C16:1) + Phosphatidylcholine(18:1(9Z)/16:1(9Z)) → 1-18:1(9Z)-2-lysophosphatidylcholine + Triacylglycerol (16:1(9Z)/16:1(9Z)/16:1(9Z))  (cytosol)

1059. Phospholipid: diacylglycerol acyltransferase (16:1(9Z)/16:1(9Z)/16:1(9Z))
   1,2-Diacyl-sn-glycerol (dihexadec-9-enoyl, n-C16:1) + Phosphatidylcholine(22:6(4Z,7Z,10Z,13Z,16Z,19Z)/16:1(9Z)) → 1-22:6(4Z,7Z,10Z,13Z,16Z,19Z)-2-lysophosphatidylcholine + Triacylglycerol (16:1(9Z)/16:1(9Z)/16:1(9Z))  (cytosol)

1060. Phospholipid: diacylglycerol acyltransferase (16:1(9Z)/16:1(9Z)/16:1(9Z))
   1,2-Diacyl-sn-glycerol (dihexadec-9-enoyl, n-C16:1) + Phosphatidylcholine(18:2(9Z,12Z)/16:1(9Z)) → 1-18:2(9Z,12Z)-2-lysophosphatidylcholine + Triacylglycerol (16:1(9Z)/16:1(9Z)/16:1(9Z))  (cytosol)

1061. Phospholipid: diacylglycerol acyltransferase (16:1(9Z)/16:1(9Z)/16:1(9Z))
   1,2-Diacyl-sn-glycerol (dihexadec-9-enoyl, n-C16:1) + Phosphatidylethanolamine (dihexadec-9enoyl, n-C16:1) → 1-Acyl-sn-glycero-3-phosphoethanolamine (n-C16:1) + Triacylglycerol (16:1(9Z)/16:1(9Z)/16:1(9Z))  (cytosol)

1062. Phospholipid: diacylglycerol acyltransferase (16:1(9Z)/16:1(9Z)/16:1(9Z))
   1,2-Diacyl-sn-glycerol (dihexadec-9-enoyl, n-C16:1) + Phosphatidylethanolamine(18:2(9Z,12Z)/16:1(9Z)) → 1-18:2(9Z,12Z)-2-lysophosphatidylethanolamine + Triacylglycerol (16:1(9Z)/16:1(9Z)/16:1(9Z))  (cytosol)

1063. Phospholipid: diacylglycerol acyltransferase (16:1(9Z)/20:5(5Z,8Z,11Z,14Z,17Z)/20:5(5Z,8Z,11Z,14Z,17Z))
   1,2-Diacyl-sn-glycerol(16:1(9Z)/20:5(5Z,8Z,11Z,14Z,17Z)) + Phosphatidylcholine(14:0/20:5(5Z,8Z,11Z,14Z,17Z)) → 1-14:0-2-lysophosphatidylcholine + Triacylglycerol (16:1(9Z)/20:5(5Z,8Z,11Z,14Z,17Z)/20:5(5Z,8Z,11Z,14Z,17Z))  (cytosol)

1064. Phospholipid: diacylglycerol acyltransferase (16:1(9Z)/20:5(5Z,8Z,11Z,14Z,17Z)/20:5(5Z,8Z,11Z,14Z,17Z))
   1,2-Diacyl-sn-glycerol(16:1(9Z)/20:5(5Z,8Z,11Z,14Z,17Z)) + Phosphatidylcholine(16:0/20:5(5Z,8Z,11Z,14Z,17Z)) → 1-16:0-2-lysophosphatidylcholine + Triacylglycerol (16:1(9Z)/20:5(5Z,8Z,11Z,14Z,17Z)/20:5(5Z,8Z,11Z,14Z,17Z))  (cytosol)

1065. Phospholipid: diacylglycerol acyltransferase (16:1(9Z)/20:5(5Z,8Z,11Z,14Z,17Z)/20:5(5Z,8Z,11Z,14Z,17Z))
   1,2-Diacyl-sn-glycerol(16:1(9Z)/20:5(5Z,8Z,11Z,14Z,17Z)) + Phosphatidylcholine(16:1(9Z)/20:5(5Z,8Z,11Z,14Z,17Z)) → 1-16:1(9Z)-2-lysophosphatidylcholine + Triacylglycerol (16:1(9Z)/20:5(5Z,8Z,11Z,14Z,17Z)/20:5(5Z,8Z,11Z,14Z,17Z))  (cytosol)

1066. Phospholipid: diacylglycerol acyltransferase (16:1(9Z)/20:5(5Z,8Z,11Z,14Z,17Z)/20:5(5Z,8Z,11Z,14Z,17Z))
   1,2-Diacyl-sn-glycerol(16:1(9Z)/20:5(5Z,8Z,11Z,14Z,17Z)) + Phosphatidylcholine(18:0/20:5(5Z,8Z,11Z,14Z,17Z)) → 1-18:0-2-lysophosphatidylcholine + Triacylglycerol (16:1(9Z)/20:5(5Z,8Z,11Z,14Z,17Z)/20:5(5Z,8Z,11Z,14Z,17Z))  (cytosol)

1067. Phospholipid: diacylglycerol acyltransferase (16:1(9Z)/20:5(5Z,8Z,11Z,14Z,17Z)/20:5(5Z,8Z,11Z,14Z,17Z))
   1,2-Diacyl-sn-glycerol(16:1(9Z)/20:5(5Z,8Z,11Z,14Z,17Z)) + Phosphatidylcholine(18:1(9Z)/20:5(5Z,8Z,11Z,14Z,17Z)) → 1-18:1(9Z)-2-lysophosphatidylcholine + Triacylglycerol (16:1(9Z)/20:5(5Z,8Z,11Z,14Z,17Z)/20:5(5Z,8Z,11Z,14Z,17Z))  (cytosol)

1068. Phospholipid: diacylglycerol acyltransferase (16:1(9Z)/20:5(5Z,8Z,11Z,14Z,17Z)/20:5(5Z,8Z,11Z,14Z,17Z))
   1,2-Diacyl-sn-glycerol(16:1(9Z)/20:5(5Z,8Z,11Z,14Z,17Z)) + Phosphatidylcholine(20:5(5Z,8Z,11Z,14Z,17Z)/20:5(5Z,8Z,11Z,14Z,17Z)) → 1-20:5(5Z,8Z,11Z,14Z,17Z)-2-lysophosphatidylcholine + Triacylglycerol (16:1(9Z)/20:5(5Z,8Z,11Z,14Z,17Z)/20:5(5Z,8Z,11Z,14Z,17Z))  (cytosol)

1069. Phospholipid: diacylglycerol acyltransferase (16:1(9Z)/20:5(5Z,8Z,11Z,14Z,17Z)/20:5(5Z,8Z,11Z,14Z,17Z))
   1,2-Diacyl-sn-glycerol(16:1(9Z)/20:5(5Z,8Z,11Z,14Z,17Z)) + Phosphatidylethanolamine(20:5(5Z,8Z,11Z,14Z,17Z)/20:5(5Z,8Z,11Z,14Z,17Z)) → 1-20:5(5Z,8Z,11Z,14Z,17Z)-2-lysophosphatidylethanolamine + Triacylglycerol (16:1(9Z)/20:5(5Z,8Z,11Z,14Z,17Z)/20:5(5Z,8Z,11Z,14Z,17Z))  (cytosol)

1070. Phospholipid: diacylglycerol acyltransferase (20:5(5Z,8Z,11Z,14Z,17Z)/20:5(5Z,8Z,11Z,14Z,17Z)/20:4(5Z,8Z,11Z,14Z))
   1,2-Diacyl-sn-glycerol(20:5(5Z,8Z,11Z,14Z,17Z)/20:5(5Z,8Z,11Z,14Z,17Z)) + Phosphatidylcholine(16:0/20:4(5Z,8Z,11Z,14Z)) → 1-16:0-2-lysophosphatidylcholine + Triacylglycerol (20:5(5Z,8Z,11Z,14Z,17Z)/20:5(5Z,8Z,11Z,14Z,17Z)/20:4(5Z,8Z,11Z,14Z))  (cytosol)

1071. Phospholipid: diacylglycerol acyltransferase (20:5(5Z,8Z,11Z,14Z,17Z)/20:5(5Z,8Z,11Z,14Z,17Z)/20:4(5Z,8Z,11Z,14Z))
   1,2-Diacyl-sn-glycerol(20:5(5Z,8Z,11Z,14Z,17Z)/20:5(5Z,8Z,11Z,14Z,17Z)) + Phosphatidylcholine(16:1(9Z)/20:4(5Z,8Z,11Z,14Z)) → 1-16:1(9Z)-2-lysophosphatidylcholine + Triacylglycerol (20:5(5Z,8Z,11Z,14Z,17Z)/20:5(5Z,8Z,11Z,14Z,17Z)/20:4(5Z,8Z,11Z,14Z))  (cytosol)

1072. Phospholipid: diacylglycerol acyltransferase (20:5(5Z,8Z,11Z,14Z,17Z)/20:5(5Z,8Z,11Z,14Z,17Z)/20:4(5Z,8Z,11Z,14Z))
   1,2-Diacyl-sn-glycerol(20:5(5Z,8Z,11Z,14Z,17Z)/20:5(5Z,8Z,11Z,14Z,17Z)) + Phosphatidylcholine(18:2(9Z,12Z)/20:4(5Z,8Z,11Z,14Z)) → 1-18:2(9Z,12Z)-2-lysophosphatidylcholine + Triacylglycerol (20:5(5Z,8Z,11Z,14Z,17Z)/20:5(5Z,8Z,11Z,14Z,17Z)/20:4(5Z,8Z,11Z,14Z))  (cytosol)

1073. Phospholipid: diacylglycerol acyltransferase (20:5(5Z,8Z,11Z,14Z,17Z)/20:5(5Z,8Z,11Z,14Z,17Z)/20:4(5Z,8Z,11Z,14Z))
   1,2-Diacyl-sn-glycerol(20:5(5Z,8Z,11Z,14Z,17Z)/20:5(5Z,8Z,11Z,14Z,17Z)) + Phosphatidylcholine(18:1(9Z)/20:4(5Z,8Z,11Z,14Z)) → 1-18:1(9Z)-2-lysophosphatidylcholine + Triacylglycerol (20:5(5Z,8Z,11Z,14Z,17Z)/20:5(5Z,8Z,11Z,14Z,17Z)/20:4(5Z,8Z,11Z,14Z))  (cytosol)

1074. Phospholipid: diacylglycerol acyltransferase (20:5(5Z,8Z,11Z,14Z,17Z)/20:5(5Z,8Z,11Z,14Z,17Z)/20:4(5Z,8Z,11Z,14Z))
   1,2-Diacyl-sn-glycerol(20:5(5Z,8Z,11Z,14Z,17Z)/20:5(5Z,8Z,11Z,14Z,17Z)) + Phosphatidylcholine(20:5(5Z,8Z,11Z,14Z,17Z)/20:4(5Z,8Z,11Z,14Z)) → 1-20:5(5Z,8Z,11Z,14Z,17Z)-2-lysophosphatidylcholine + Triacylglycerol (20:5(5Z,8Z,11Z,14Z,17Z)/20:5(5Z,8Z,11Z,14Z,17Z)/20:4(5Z,8Z,11Z,14Z))  (cytosol)

1075. Phospholipid: diacylglycerol acyltransferase (20:5(5Z,8Z,11Z,14Z,17Z)/20:5(5Z,8Z,11Z,14Z,17Z)/20:4(5Z,8Z,11Z,14Z))
   1,2-Diacyl-sn-glycerol(20:5(5Z,8Z,11Z,14Z,17Z)/20:5(5Z,8Z,11Z,14Z,17Z)) + Phosphatidylcholine(22:6(4Z,7Z,10Z,13Z,16Z,19Z)/20:4(5Z,8Z,11Z,14Z)) → 1-22:6(4Z,7Z,10Z,13Z,16Z,19Z)-2-lysophosphatidylcholine + Triacylglycerol (20:5(5Z,8Z,11Z,14Z,17Z)/20:5(5Z,8Z,11Z,14Z,17Z)/20:4(5Z,8Z,11Z,14Z))  (cytosol)

1076. Phospholipid: diacylglycerol acyltransferase (20:5(5Z,8Z,11Z,14Z,17Z)/20:5(5Z,8Z,11Z,14Z,17Z)/20:4(5Z,8Z,11Z,14Z))
   1,2-Diacyl-sn-glycerol(20:5(5Z,8Z,11Z,14Z,17Z)/20:5(5Z,8Z,11Z,14Z,17Z)) + Phosphatidylethanolamine(18:2(9Z,12Z)/20:4(5Z,8Z,11Z,14Z)) → 1-18:2(9Z,12Z)-2-lysophosphatidylethanolamine + Triacylglycerol (20:5(5Z,8Z,11Z,14Z,17Z)/20:5(5Z,8Z,11Z,14Z,17Z)/20:4(5Z,8Z,11Z,14Z))  (cytosol)

1077. Phospholipid: diacylglycerol acyltransferase (20:5(5Z,8Z,11Z,14Z,17Z)/20:5(5Z,8Z,11Z,14Z,17Z)/20:4(5Z,8Z,11Z,14Z))
   1,2-Diacyl-sn-glycerol(20:5(5Z,8Z,11Z,14Z,17Z)/20:5(5Z,8Z,11Z,14Z,17Z)) + Phosphatidylethanolamine(18:1(9Z)/20:4(5Z,8Z,11Z,14Z)) → 1-Acyl-sn-glycero-3-phosphoethanolamine (n-C18:1) + Triacylglycerol (20:5(5Z,8Z,11Z,14Z,17Z)/20:5(5Z,8Z,11Z,14Z,17Z)/20:4(5Z,8Z,11Z,14Z))  (cytosol)

1078. Phospholipid: diacylglycerol acyltransferase (20:5(5Z,8Z,11Z,14Z,17Z)/20:5(5Z,8Z,11Z,14Z,17Z)/20:4(5Z,8Z,11Z,14Z))
   1,2-Diacyl-sn-glycerol(20:5(5Z,8Z,11Z,14Z,17Z)/20:5(5Z,8Z,11Z,14Z,17Z)) + Phosphatidylethanolamine(20:5(5Z,8Z,11Z,14Z,17Z)/20:4(5Z,8Z,11Z,14Z)) → 1-20:5(5Z,8Z,11Z,14Z,17Z)-2-lysophosphatidylethanolamine + Triacylglycerol (20:5(5Z,8Z,11Z,14Z,17Z)/20:5(5Z,8Z,11Z,14Z,17Z)/20:4(5Z,8Z,11Z,14Z))  (cytosol)

1079. Phospholipid: diacylglycerol acyltransferase (20:5(5Z,8Z,11Z,14Z,17Z)/20:5(5Z,8Z,11Z,14Z,17Z)/20:4(5Z,8Z,11Z,14Z))
   1,2-Diacyl-sn-glycerol(20:5(5Z,8Z,11Z,14Z,17Z)/20:5(5Z,8Z,11Z,14Z,17Z)) + Phosphatidylethanolamine(22:6(4Z,7Z,10Z,13Z,16Z,19Z)/20:4(5Z,8Z,11Z,14Z)) → 1-22:6(4Z,7Z,10Z,13Z,16Z,19Z)-2-lysophosphatidylethanolamine + Triacylglycerol (20:5(5Z,8Z,11Z,14Z,17Z)/20:5(5Z,8Z,11Z,14Z,17Z)/20:4(5Z,8Z,11Z,14Z))  (cytosol)

1080. Phospholipid: diacylglycerol acyltransferase (20:5(5Z,8Z,11Z,14Z,17Z)/20:5(5Z,8Z,11Z,14Z,17Z)/20:5(5Z,8Z,11Z,14Z,17Z))
   1,2-Diacyl-sn-glycerol(20:5(5Z,8Z,11Z,14Z,17Z)/20:5(5Z,8Z,11Z,14Z,17Z)) + Phosphatidylcholine(14:0/20:5(5Z,8Z,11Z,14Z,17Z)) → 1-14:0-2-lysophosphatidylcholine + Triacylglycerol (20:5(5Z,8Z,11Z,14Z,17Z)/20:5(5Z,8Z,11Z,14Z,17Z)/20:5(5Z,8Z,11Z,14Z,17Z))  (cytosol)

1081. Phospholipid: diacylglycerol acyltransferase (20:5(5Z,8Z,11Z,14Z,17Z)/20:5(5Z,8Z,11Z,14Z,17Z)/20:5(5Z,8Z,11Z,14Z,17Z))
   1,2-Diacyl-sn-glycerol(20:5(5Z,8Z,11Z,14Z,17Z)/20:5(5Z,8Z,11Z,14Z,17Z)) + Phosphatidylcholine(16:1(9Z)/20:5(5Z,8Z,11Z,14Z,17Z)) → 1-16:1(9Z)-2-lysophosphatidylcholine + Triacylglycerol (20:5(5Z,8Z,11Z,14Z,17Z)/20:5(5Z,8Z,11Z,14Z,17Z)/20:5(5Z,8Z,11Z,14Z,17Z))  (cytosol)

1082. Phospholipid: diacylglycerol acyltransferase (20:5(5Z,8Z,11Z,14Z,17Z)/20:5(5Z,8Z,11Z,14Z,17Z)/20:5(5Z,8Z,11Z,14Z,17Z))
   1,2-Diacyl-sn-glycerol(20:5(5Z,8Z,11Z,14Z,17Z)/20:5(5Z,8Z,11Z,14Z,17Z)) + Phosphatidylcholine(18:0/20:5(5Z,8Z,11Z,14Z,17Z)) → 1-18:0-2-lysophosphatidylcholine + Triacylglycerol (20:5(5Z,8Z,11Z,14Z,17Z)/20:5(5Z,8Z,11Z,14Z,17Z)/20:5(5Z,8Z,11Z,14Z,17Z))  (cytosol)

1083. Phospholipid: diacylglycerol acyltransferase (20:5(5Z,8Z,11Z,14Z,17Z)/20:5(5Z,8Z,11Z,14Z,17Z)/20:5(5Z,8Z,11Z,14Z,17Z))
   1,2-Diacyl-sn-glycerol(20:5(5Z,8Z,11Z,14Z,17Z)/20:5(5Z,8Z,11Z,14Z,17Z)) + Phosphatidylethanolamine(16:0/20:5(5Z,8Z,11Z,14Z,17Z)) → 1-Acyl-sn-glycero-3-phosphoethanolamine (n-C16:0) + Triacylglycerol (20:5(5Z,8Z,11Z,14Z,17Z)/20:5(5Z,8Z,11Z,14Z,17Z)/20:5(5Z,8Z,11Z,14Z,17Z))  (cytosol)

1084. Phospholipid: diacylglycerol acyltransferase (20:5(5Z,8Z,11Z,14Z,17Z)/20:5(5Z,8Z,11Z,14Z,17Z)/20:5(5Z,8Z,11Z,14Z,17Z))
   1,2-Diacyl-sn-glycerol(20:5(5Z,8Z,11Z,14Z,17Z)/20:5(5Z,8Z,11Z,14Z,17Z)) + Phosphatidylethanolamine(16:1(9Z)/20:5(5Z,8Z,11Z,14Z,17Z)) → 1-Acyl-sn-glycero-3-phosphoethanolamine (n-C16:1) + Triacylglycerol (20:5(5Z,8Z,11Z,14Z,17Z)/20:5(5Z,8Z,11Z,14Z,17Z)/20:5(5Z,8Z,11Z,14Z,17Z))  (cytosol)

1085. Phospholipid: diacylglycerol acyltransferase (20:5(5Z,8Z,11Z,14Z,17Z)/20:5(5Z,8Z,11Z,14Z,17Z)/20:5(5Z,8Z,11Z,14Z,17Z))
   1,2-Diacyl-sn-glycerol(20:5(5Z,8Z,11Z,14Z,17Z)/20:5(5Z,8Z,11Z,14Z,17Z)) + Phosphatidylethanolamine(18:0/20:5(5Z,8Z,11Z,14Z,17Z)) → 1-Acyl-sn-glycero-3-phosphoethanolamine (n-C18:0) + Triacylglycerol (20:5(5Z,8Z,11Z,14Z,17Z)/20:5(5Z,8Z,11Z,14Z,17Z)/20:5(5Z,8Z,11Z,14Z,17Z))  (cytosol)

1086. Acyl-ACP: diacylglycerol acyltransferase (16:1(9Z)/16:1(9Z)/16:0)
   1,2-Diacyl-sn-glycerol (dihexadec-9-enoyl, n-C16:1) + Palmitoyl-ACP (n-C16:0ACP) → Acyl carrier protein + Triacylglycerol (16:1(9Z)/16:1(9Z)/16:0)  (chloroplast)

1087. Acyl-ACP: diacylglycerol acyltransferase (16:1(9Z)/16:1(9Z)/16:1(9Z))
   1,2-Diacyl-sn-glycerol (dihexadec-9-enoyl, n-C16:1) + Cis-hexadec-9-enoyl-[acyl-carrier protein] (n-C16:1) → Acyl carrier protein + Triacylglycerol (16:1(9Z)/16:1(9Z)/16:1(9Z))  (chloroplast)

1088. Acyl-ACP: diacylglycerol acyltransferase (16:1(9Z)/16:1(9Z)/18:1(9Z))
   1,2-Diacyl-sn-glycerol (dihexadec-9-enoyl, n-C16:1) + Cis-octadec-11-enoyl-[acyl-carrier protein] (n-C18:1) → Acyl carrier protein + Triacylglycerol (16:1(9Z)/16:1(9Z)/18:1(9Z))  (chloroplast)

1089. Acyl-ACP: diacylglycerol acyltransferase (18:1(9Z)/16:1(9Z)/16:1(9Z))
   1,2-Diacyl-sn-glycerol (1-(9Z)-octadecenoyl,2-(9Z)-hexadecenoyl, 18:1(9Z)/16:1(9Z)) + Cis-hexadec-9-enoyl-[acyl-carrier protein] (n-C16:1) → Acyl carrier protein + Triacylglycerol (18:1(9Z)/16:1(9Z)/16:1(9Z))  (chloroplast)

1090. Acyl-ACP: diacylglycerol acyltransferase (18:1(9Z)/16:1(9Z)/18:1(9Z))
   1,2-Diacyl-sn-glycerol (1-(9Z)-octadecenoyl,2-(9Z)-hexadecenoyl, 18:1(9Z)/16:1(9Z)) + Cis-octadec-11-enoyl-[acyl-carrier protein] (n-C18:1) → Acyl carrier protein + Triacylglycerol (18:1(9Z)/16:1(9Z)/18:1(9Z))  (chloroplast)

1091. Acyl-COA: diacylglycerol acyltransferase (16:1(9Z)/22:6(4Z,7Z,10Z,13Z,16Z,19Z)/16:4(6Z,9Z,12Z,15Z))
   1,2-Diacyl-sn-glycerol(16:1(9Z)/22:6(4Z,7Z,10Z,13Z,16Z,19Z)) + (6Z,9Z,12Z,15Z)-hexadecatetraenoyl-CoA (C16:4) → Coenzyme A + Triacylglycerol (16:1(9Z)/22:6(4Z,7Z,10Z,13Z,16Z,19Z)/16:4(6Z,9Z,12Z,15Z))  (cytosol)

1092. Acyl-COA: diacylglycerol acyltransferase (22:6(4Z,7Z,10Z,13Z,16Z,19Z)/20:5(5Z,8Z,11Z,14Z,17Z)/16:4(6Z,9Z,12Z,15Z))
   1,2-Diacyl-sn-glycerol(22:6(4Z,7Z,10Z,13Z,16Z,19Z)/20:5(5Z,8Z,11Z,14Z,17Z)) + (6Z,9Z,12Z,15Z)-hexadecatetraenoyl-CoA (C16:4) → Coenzyme A + Triacylglycerol (22:6(4Z,7Z,10Z,13Z,16Z,19Z)/20:5(5Z,8Z,11Z,14Z,17Z)/16:4(6Z,9Z,12Z,15Z))  (cytosol)

1093. Acyl-COA: diacylglycerol acyltransferase (16:1(9Z)/20:5(5Z,8Z,11Z,14Z,17Z)/16:4(6Z,9Z,12Z,15Z))
   1,2-Diacyl-sn-glycerol(16:1(9Z)/20:5(5Z,8Z,11Z,14Z,17Z)) + (6Z,9Z,12Z,15Z)-hexadecatetraenoyl-CoA (C16:4) → Coenzyme A + Triacylglycerol (16:1(9Z)/20:5(5Z,8Z,11Z,14Z,17Z)/16:4(6Z,9Z,12Z,15Z))  (cytosol)

1094. Acyl-COA: diacylglycerol acyltransferase (16:1(9Z)/20:5(5Z,8Z,11Z,14Z,17Z)/16:3(6Z,9Z,12Z))
   1,2-Diacyl-sn-glycerol(16:1(9Z)/20:5(5Z,8Z,11Z,14Z,17Z)) + (6Z,9Z,12Z)-hexadecatrienoyl-CoA (C16:3) → Coenzyme A + Triacylglycerol (16:1(9Z)/20:5(5Z,8Z,11Z,14Z,17Z)/16:3(6Z,9Z,12Z))  (cytosol)

1095. Acyl-ACP: diacylglycerol acyltransferase (16:1(9Z)/16:0/16:0)
   1,2-Diacyl-sn-glycerol(16:1(9Z)/16:0) + Palmitoyl-ACP (n-C16:0ACP) → Acyl carrier protein + Triacylglycerol (16:1(9Z)/16:0/16:0)  (chloroplast)

1096. Acyl-CoA: diacylglycerol acyltransferase (14:0/16:1(9Z)/16:0)
   1,2-Diacyl-sn-glycerol(14:0/16:1(9Z)) + Palmitoyl-CoA (n-C16:0CoA) → Coenzyme A + Triacylglycerol (14:0/16:1(9Z)/16:0)  (cytosol)

1097. Acyl-CoA: diacylglycerol acyltransferase (16:1(9Z)/16:0/20:5(5Z,8Z,11Z,14Z,17Z))
   1,2-Diacyl-sn-glycerol(16:1(9Z)/16:0) + Timnodonyl coenzyme A → Coenzyme A + Triacylglycerol (16:1(9Z)/16:0/20:5(5Z,8Z,11Z,14Z,17Z))  (cytosol)

1098. Phospholipid: diacylglycerol acyltransferase (14:0/16:1(9Z)/16:1(9Z))
   1,2-Diacyl-sn-glycerol(14:0/16:1(9Z)) + Phosphatidylcholine(16:1(9Z)/16:1(9Z)) → 1-16:1(9Z)-2-lysophosphatidylcholine + Triacylglycerol (14:0/16:1(9Z)/16:1(9Z))  (cytosol)

1099. Phospholipid: diacylglycerol acyltransferase (14:0/16:1(9Z)/16:1(9Z))
   1,2-Diacyl-sn-glycerol(14:0/16:1(9Z)) + Phosphatidylcholine(18:0/16:1(9Z)) → 1-18:0-2-lysophosphatidylcholine + Triacylglycerol (14:0/16:1(9Z)/16:1(9Z))  (cytosol)

1100. Phospholipid: diacylglycerol acyltransferase (14:0/16:1(9Z)/16:1(9Z))
   1,2-Diacyl-sn-glycerol(14:0/16:1(9Z)) + Phosphatidylcholine(22:6(4Z,7Z,10Z,13Z,16Z,19Z)/16:1(9Z)) → 1-22:6(4Z,7Z,10Z,13Z,16Z,19Z)-2-lysophosphatidylcholine + Triacylglycerol (14:0/16:1(9Z)/16:1(9Z))  (cytosol)

1101. Phospholipid: diacylglycerol acyltransferase (14:0/16:1(9Z)/16:1(9Z))
   1,2-Diacyl-sn-glycerol(14:0/16:1(9Z)) + Phosphatidylcholine(18:2(9Z,12Z)/16:1(9Z)) → 1-18:2(9Z,12Z)-2-lysophosphatidylcholine + Triacylglycerol (14:0/16:1(9Z)/16:1(9Z))  (cytosol)

1102. Phospholipid: diacylglycerol acyltransferase (14:0/16:1(9Z)/16:1(9Z))
   1,2-Diacyl-sn-glycerol(14:0/16:1(9Z)) + Phosphatidylethanolamine (dihexadec-9enoyl, n-C16:1) → 1-Acyl-sn-glycero-3-phosphoethanolamine (n-C16:1) + Triacylglycerol (14:0/16:1(9Z)/16:1(9Z))  (cytosol)

1103. Phospholipid: diacylglycerol acyltransferase (14:0/16:1(9Z)/16:1(9Z))
   1,2-Diacyl-sn-glycerol(14:0/16:1(9Z)) + Phosphatidylethanolamine(18:1(9Z)/16:1(9Z)) → 1-Acyl-sn-glycero-3-phosphoethanolamine (n-C18:1) + Triacylglycerol (14:0/16:1(9Z)/16:1(9Z))  (cytosol)

1104. Phospholipid: diacylglycerol acyltransferase (14:0/16:1(9Z)/16:1(9Z))
   1,2-Diacyl-sn-glycerol(14:0/16:1(9Z)) + Phosphatidylethanolamine(20:5(5Z,8Z,11Z,14Z,17Z)/16:1(9Z)) → 1-20:5(5Z,8Z,11Z,14Z,17Z)-2-lysophosphatidylethanolamine + Triacylglycerol (14:0/16:1(9Z)/16:1(9Z))  (cytosol)

1105. Phospholipid: diacylglycerol acyltransferase (14:0/16:1(9Z)/16:0)
   1,2-Diacyl-sn-glycerol(14:0/16:1(9Z)) + Phosphatidylcholine(14:0/16:0) → 1-14:0-2-lysophosphatidylcholine + Triacylglycerol (14:0/16:1(9Z)/16:0)  (cytosol)

1106. Phospholipid: diacylglycerol acyltransferase (14:0/16:1(9Z)/16:0)
   1,2-Diacyl-sn-glycerol(14:0/16:1(9Z)) + Phosphatidylcholine(20:5(5Z,8Z,11Z,14Z,17Z)/16:0) → 1-20:5(5Z,8Z,11Z,14Z,17Z)-2-lysophosphatidylcholine + Triacylglycerol (14:0/16:1(9Z)/16:0)  (cytosol)

1107. Phospholipid: diacylglycerol acyltransferase (14:0/16:1(9Z)/16:0)
   1,2-Diacyl-sn-glycerol(14:0/16:1(9Z)) + Phosphatidylethanolamine(14:0/16:0) → 1-Acyl-sn-glycero-3-phosphoethanolamine (n-C14:0) + Triacylglycerol (14:0/16:1(9Z)/16:0)  (cytosol)

1108. Phospholipid: diacylglycerol acyltransferase (14:0/16:1(9Z)/16:0)
   1,2-Diacyl-sn-glycerol(14:0/16:1(9Z)) + Phosphatidylethanolamine(16:1(9Z)/16:0) → 1-Acyl-sn-glycero-3-phosphoethanolamine (n-C16:1) + Triacylglycerol (14:0/16:1(9Z)/16:0)  (cytosol)

1109. Phospholipid: diacylglycerol acyltransferase (14:0/16:1(9Z)/16:0)
   1,2-Diacyl-sn-glycerol(14:0/16:1(9Z)) + Phosphatidylethanolamine(18:1(9Z)/16:0) → 1-Acyl-sn-glycero-3-phosphoethanolamine (n-C18:1) + Triacylglycerol (14:0/16:1(9Z)/16:0)  (cytosol)

1110. Phospholipid: diacylglycerol acyltransferase (14:0/16:1(9Z)/16:0)
   1,2-Diacyl-sn-glycerol(14:0/16:1(9Z)) + Phosphatidylethanolamine(22:6(4Z,7Z,10Z,13Z,16Z,19Z)/16:0) → 1-22:6(4Z,7Z,10Z,13Z,16Z,19Z)-2-lysophosphatidylethanolamine + Triacylglycerol (14:0/16:1(9Z)/16:0)  (cytosol)

1111. Phospholipid: diacylglycerol acyltransferase (16:1(9Z)/16:0/16:0)
   1,2-Diacyl-sn-glycerol(16:1(9Z)/16:0) + Phosphatidylcholine(16:0/16:0) → 1-16:0-2-lysophosphatidylcholine + Triacylglycerol (16:1(9Z)/16:0/16:0)  (cytosol)

1112. Phospholipid: diacylglycerol acyltransferase (16:1(9Z)/16:0/16:0)
   1,2-Diacyl-sn-glycerol(16:1(9Z)/16:0) + Phosphatidylcholine(20:5(5Z,8Z,11Z,14Z,17Z)/16:0) → 1-20:5(5Z,8Z,11Z,14Z,17Z)-2-lysophosphatidylcholine + Triacylglycerol (16:1(9Z)/16:0/16:0)  (cytosol)

1113. Phospholipid: diacylglycerol acyltransferase (16:1(9Z)/16:0/16:0)
   1,2-Diacyl-sn-glycerol(16:1(9Z)/16:0) + Phosphatidylcholine(22:6(4Z,7Z,10Z,13Z,16Z,19Z)/16:0) → 1-22:6(4Z,7Z,10Z,13Z,16Z,19Z)-2-lysophosphatidylcholine + Triacylglycerol (16:1(9Z)/16:0/16:0)  (cytosol)

1114. Phospholipid: diacylglycerol acyltransferase (16:1(9Z)/16:0/16:0)
   1,2-Diacyl-sn-glycerol(16:1(9Z)/16:0) + Phosphatidylethanolamine(14:0/16:0) → 1-Acyl-sn-glycero-3-phosphoethanolamine (n-C14:0) + Triacylglycerol (16:1(9Z)/16:0/16:0)  (cytosol)

1115. Phospholipid: diacylglycerol acyltransferase (16:1(9Z)/16:0/16:0)
   1,2-Diacyl-sn-glycerol(16:1(9Z)/16:0) + Phosphatidylethanolamine(18:1(9Z)/16:0) → 1-Acyl-sn-glycero-3-phosphoethanolamine (n-C18:1) + Triacylglycerol (16:1(9Z)/16:0/16:0)  (cytosol)

1116. Phospholipid: diacylglycerol acyltransferase (16:1(9Z)/16:0/16:0)
   1,2-Diacyl-sn-glycerol(16:1(9Z)/16:0) + Phosphatidylethanolamine(20:5(5Z,8Z,11Z,14Z,17Z)/16:0) → 1-20:5(5Z,8Z,11Z,14Z,17Z)-2-lysophosphatidylethanolamine + Triacylglycerol (16:1(9Z)/16:0/16:0)  (cytosol)

1117. Phospholipid: diacylglycerol acyltransferase (16:1(9Z)/16:0/20:5(5Z,8Z,11Z,14Z,17Z))
   1,2-Diacyl-sn-glycerol(16:1(9Z)/16:0) + Phosphatidylcholine(20:5(5Z,8Z,11Z,14Z,17Z)/20:5(5Z,8Z,11Z,14Z,17Z)) → 1-20:5(5Z,8Z,11Z,14Z,17Z)-2-lysophosphatidylcholine + Triacylglycerol (16:1(9Z)/16:0/20:5(5Z,8Z,11Z,14Z,17Z))  (cytosol)

1118. Phospholipid: diacylglycerol acyltransferase (16:1(9Z)/16:0/20:5(5Z,8Z,11Z,14Z,17Z))
   1,2-Diacyl-sn-glycerol(16:1(9Z)/16:0) + Phosphatidylcholine(22:6(4Z,7Z,10Z,13Z,16Z,19Z)/20:5(5Z,8Z,11Z,14Z,17Z)) → 1-22:6(4Z,7Z,10Z,13Z,16Z,19Z)-2-lysophosphatidylcholine + Triacylglycerol (16:1(9Z)/16:0/20:5(5Z,8Z,11Z,14Z,17Z))  (cytosol)

1119. Phospholipid: diacylglycerol acyltransferase (16:1(9Z)/16:0/20:5(5Z,8Z,11Z,14Z,17Z))
   1,2-Diacyl-sn-glycerol(16:1(9Z)/16:0) + Phosphatidylcholine(18:2(9Z,12Z)/20:5(5Z,8Z,11Z,14Z,17Z)) → 1-18:2(9Z,12Z)-2-lysophosphatidylcholine + Triacylglycerol (16:1(9Z)/16:0/20:5(5Z,8Z,11Z,14Z,17Z))  (cytosol)

1120. Phospholipid: diacylglycerol acyltransferase (16:1(9Z)/16:0/20:5(5Z,8Z,11Z,14Z,17Z))
   1,2-Diacyl-sn-glycerol(16:1(9Z)/16:0) + Phosphatidylethanolamine(18:0/20:5(5Z,8Z,11Z,14Z,17Z)) → 1-Acyl-sn-glycero-3-phosphoethanolamine (n-C18:0) + Triacylglycerol (16:1(9Z)/16:0/20:5(5Z,8Z,11Z,14Z,17Z))  (cytosol)

1121. Phospholipid: diacylglycerol acyltransferase (16:1(9Z)/16:0/20:5(5Z,8Z,11Z,14Z,17Z))
   1,2-Diacyl-sn-glycerol(16:1(9Z)/16:0) + Phosphatidylethanolamine(18:1(9Z)/20:5(5Z,8Z,11Z,14Z,17Z)) → 1-Acyl-sn-glycero-3-phosphoethanolamine (n-C18:1) + Triacylglycerol (16:1(9Z)/16:0/20:5(5Z,8Z,11Z,14Z,17Z))  (cytosol)